Arginine and proline metabolism in Synechococcus elongatus PCC 7942 = FACHB-805
Subsystem of iMS837_modified (MSBIDynamics/SE7942_beta_hydroxyaspartate_GEM), a genome-scale metabolic model of Synechococcus elongatus PCC 7942 = FACHB-805. It holds 24 reactions and 26 genes.
The model file names no subsystems; reactions are grouped by the subsystem or pathway that their identifiers have in BiGG, VMH, KEGG or MetaCyc, so a group may be only a fragment of its pathway.

1. Adenosylmethionine decarboxylase (ADMDC), EC 4.1.1.50
   S-Adenosyl-L-methionine + H+ -> S-Adenosylmethioninamine + CO2  (cytosol)
   Genes: Synpcc7942_2043 or Synpcc7942_2249

2. Spermidine synthase (SPMS), EC 2.5.1.16
   S-Adenosylmethioninamine + Putrescine -> 5'-Methylthioadenosine + H+ + Spermidine  (cytosol)
   Genes: Synpcc7942_0628

3. 5  methylthioadenosine phosphorylase (MTAP), EC 2.4.2.28
   5'-Methylthioadenosine + Orthophosphate -> S-Methyl-5-thio-D-ribose 1-phosphate + Adenine  (cytosol)
   Genes: Synpcc7942_0923

4. 5-methylthioribose-1-phosphate isomerase (MTRI), EC 5.3.1.23
   S-Methyl-5-thio-D-ribose 1-phosphate <-> S-Methyl-5-thio-D-ribulose 1-phosphate  (cytosol)
   Genes: Synpcc7942_1992

5. 5-Methylthio-5-deoxy-D-ribulose 1-phosphate dehydratase (MDRPD), EC 4.2.1.109
   S-Methyl-5-thio-D-ribulose 1-phosphate -> 2,3-diketo-5-methylthio-1-phosphopentane + H2O  (cytosol)
   Genes: Synpcc7942_1993

6. Carbamoyl-phosphate synthase (glutamine-hydrolysing) (CBPS), EC 6.3.5.5
   2 ATP + L-Glutamine + H2O + HCO3- -> 2 ADP + Carbamoyl phosphate + L-Glutamate + 2 H+ + Orthophosphate  (cytosol)
   Genes: Synpcc7942_0711 and Synpcc7942_2122

7. Ornithine carbamoyltransferase (OCBT), EC 2.1.3.3
   Carbamoyl phosphate + L-Ornithine <-> L-Citrulline + H+ + Orthophosphate  (cytosol)
   Genes: Synpcc7942_2514

8. Argininosuccinate synthase (ARGSS), EC 6.3.4.5
   L-Aspartate + ATP + L-Citrulline -> AMP + N-(L-Arginino)succinate + H+ + Diphosphate  (cytosol)
   Genes: Synpcc7942_0009

9. Argininosuccinate lyase (ARGSL), EC 4.3.2.1
   N-(L-Arginino)succinate -> L-Arginine + Fumarate  (cytosol)
   Genes: Synpcc7942_2475

10. Arginine decarboxylase (ARGDC), EC 4.1.1.19
   L-Arginine + H+ -> Agmatine + CO2  (cytosol)
   Genes: Synpcc7942_1037

11. L erythro 4 Hydroxyglutamate2 oxoglutarate aminotransferase (EHGLAT), EC 2.6.1.23
   2-Oxoglutarate + L-erythro-4-Hydroxyglutamate <-> D-4-Hydroxy-2-oxoglutarate + L-Glutamate  (cytosol)
   Genes: Synpcc7942_2545

12. Acetylornithine transaminase (ACOTA), EC 2.6.1.11
   N-Acetylornithine + 2-Oxoglutarate <-> N-Acetyl-L-glutamate 5-semialdehyde + L-Glutamate  (cytosol)
   Genes: Synpcc7942_0943

13. N-acetyl-g-glutamyl-phosphate reductase (AGPR), EC 1.2.1.38
   N-Acetyl-L-glutamate 5-semialdehyde + NADP+ + Orthophosphate <-> N-Acetyl-L-glutamate 5-phosphate + H+ + NADPH  (cytosol)
   Genes: Synpcc7942_1433

14. Glutamate 5-kinase (GLU5K), EC 2.7.2.11
   ATP + L-Glutamate -> ADP + L-Glutamyl 5-phosphate  (cytosol)
   Genes: Synpcc7942_2197

15. Glutamate-5-semialdehyde dehydrogenase (G5SD), EC 1.2.1.41
   L-Glutamyl 5-phosphate + H+ + NADPH -> L-Glutamate 5-semialdehyde + NADP+ + Orthophosphate  (cytosol)
   Genes: Synpcc7942_2243 or Synpcc7942_2265

16. L-glutamate 5-semialdehyde dehydratase (spontaneous) (G5SADs)
   L-Glutamate 5-semialdehyde <-> (S)-1-Pyrroline-5-carboxylate + H2O + H+  (cytosol)

17. Pyrroline-5-carboxylate reductase (P5CR), EC 1.5.1.2
   (S)-1-Pyrroline-5-carboxylate + 2 H+ + NADPH -> NADP+ + L-Proline  (cytosol)
   Genes: Synpcc7942_2058

18. Proline hydroxylase (PROHX), EC 1.14.11.2
   2-Oxoglutarate + Oxygen + L-Proline -> trans-4-Hydroxy-L-proline + CO2 + Succinate  (cytosol)
   Genes: Synpcc7942_2480

19. N-acetylglutamate synthase (ACGS), EC 2.3.1.1
   Acetyl-CoA + L-Glutamate -> N-Acetyl-L-glutamate + CoA + H+  (cytosol)
   Genes: Synpcc7942_1896

20. Acetylglutamate kinase (ACGK), EC 2.7.2.8
   N-Acetyl-L-glutamate + ATP -> N-Acetyl-L-glutamate 5-phosphate + ADP  (cytosol)
   Genes: Synpcc7942_1496

21. 4-Methylthio-2-oxobutanoate transaminase (UNK3), EC 2.6.1.5, 2.6.1.57
   4-Methylthio-2-oxobutanoic acid + L-Glutamate -> 2-Oxoglutarate + L-Methionine  (cytosol)
   Genes: Synpcc7942_1794

22. Acetylornithine deacetylase (ACODA), EC 3.5.1.14, 3.5.1.16
   N-Acetylornithine + H2O <-> Acetate + L-Ornithine  (cytosol)
   Genes: Synpcc7942_0256 or Synpcc7942_1971

23. Ornithine Decarboxylase (ORNDC), EC 4.1.1.17
   H+ + L-Ornithine -> CO2 + Putrescine  (cytosol)
   Genes: Synpcc7942_0707

24. L-hydroxyproline reductase NADP (HPROb), EC 1.5.1.12, 1.5.1.2
   L-1-Pyrroline-3-hydroxy-5-carboxylate + 2 H+ + NADPH -> trans-4-Hydroxy-L-proline + NADP+  (cytosol)
   Genes: Synpcc7942_2058

Genes: Synpcc7942_0707, Synpcc7942_1496, Synpcc7942_2243, Synpcc7942_2265, Synpcc7942_0923, Synpcc7942_2058, Synpcc7942_2043, Synpcc7942_2249, Synpcc7942_2480, Synpcc7942_2475, Synpcc7942_2545, Synpcc7942_1037, Synpcc7942_0711, Synpcc7942_2122, Synpcc7942_0943, Synpcc7942_1433, Synpcc7942_0256, Synpcc7942_1971, Synpcc7942_2197, Synpcc7942_0009, Synpcc7942_1896, Synpcc7942_1992, Synpcc7942_0628, Synpcc7942_2514, Synpcc7942_1993, Synpcc7942_1794